One subsystem of Slophii42_110 (maureencarey/paradigm), a genome-scale metabolic model of an organism or community that the file does not name: 3 reactions and 2 genes.
The model file names no subsystems; reactions are grouped by the subsystem or pathway that their identifiers have in BiGG, VMH, KEGG or MetaCyc, so a group may be only a fragment of its pathway.

1. Alpha,alpha-trehalase, EC 3.2.1.28
   H2O + Trehalose → 2 D-Glucose  (extracellular space)
   Genes: SLOPH_2449-t26_1-p1

2. Glucosylglycerol-phosphate synthase, EC 2.4.1.213
   ADPglucose + Glycerol 3-phosphate → ADP + 2-(beta-D-Glucosyl)-sn-glycerol 3-phosphate + H+  (cytosol)
   Genes: SLOPH_2338-t26_1-p1

3. Alpha glucosidase, EC 3.2.1.20
   H2O + Maltose → 2 D-Glucose  (cytosol)

Subsystem: Starch and sucrose metabolism